Teichoic acid biosynthesis - Altererythrobacter sp. BO-6
KEGG pathway alh00552
Organism: Altererythrobacter sp. BO-6 (Prokaryotes > Bacteria > Alphaproteobacteria > Altererythrobacter)
The steps and any description are KEGG's general ones. This genome's genes are matched to them by orthology.
Class: Metabolism > Glycan biosynthesis and metabolism

[Reactions]
  di-trans,poly-cis-Undecaprenyl diphosphate => di-trans,poly-cis-Undecaprenyl phosphate. di-trans,poly-cis-Undecaprenyl diphosphate + H2O <=> di-trans,poly-cis-Undecaprenyl phosphate + Orthophosphate (R05627, EC 3.6.1.27). Catalysed by undecaprenyl-diphosphatase: G6N82_07890.
